One subsystem of EMBL GEMs Roseomonas cervicalis ATCC 49957, a genome-scale metabolic model of Roseomonas cervicalis ATCC 49957: 93 reactions and 6 genes.
The model file names no subsystems; reactions are grouped by the subsystem or pathway that their identifiers have in BiGG, VMH, KEGG or MetaCyc, so a group may be only a fragment of its pathway.

1. D Glycerate 2 phosphate transport via diffusion extracellular to periplasm
   D-Glycerate 2-phosphate [extracellular space] ⇌ D-Glycerate 2-phosphate [periplasm]
   Genes: WP_007004940.1

2. 3 hydroxyphenylacetic acid transport via diffusion extracellular to periplasm
   3 Hydroxyphenylacetic acid [extracellular space] ⇌ 3 Hydroxyphenylacetic acid [periplasm]
   Genes: WP_007001966.1 or WP_007004940.1

3. 3 Phospho D glycerate transport via diffusion extracellular to periplasm
   3-Phospho-D-glycerate [extracellular space] ⇌ 3-Phospho-D-glycerate [periplasm]
   Genes: WP_007004940.1

4. Cisaconitat transport via diffusion extracellular to periplasm
   Cis-Aconitate [extracellular space] ⇌ Cis-Aconitate [periplasm]
   Genes: WP_007004940.1

5. Acetate transport via diffusion (extracellular to periplasm)
   Acetate [extracellular space] ⇌ Acetate [periplasm]
   Genes: WP_083854616.1 or WP_085980177.1

6. Adenine transport via diffusion (extracellular to periplasm)
   Adenine [extracellular space] ⇌ Adenine [periplasm]

7. Alpha-ketoglutarate transport via diffusion (extracellular to periplasm)
   2-Oxoglutarate [extracellular space] ⇌ 2-Oxoglutarate [periplasm]

8. GlcNAc-anhMurNAc transport via diffusion (extracellular to periplasm)
   N-Acetyl-D-glucosamine(anhydrous)N-Acetylmuramic acid [extracellular space] ⇌ N-Acetyl-D-glucosamine(anhydrous)N-Acetylmuramic acid [periplasm]

9. L-arginine transport via diffusion (extracellular to periplasm)
   L-Arginine [extracellular space] ⇌ L-Arginine [periplasm]

10. L-asparagine transport via diffusion (extracellular to periplasm)
   L-Asparagine [extracellular space] ⇌ L-Asparagine [periplasm]

11. Arsenite transport via diffusion (extracellular to periplasm)
   Arsenite [extracellular space] ⇌ Arsenite [periplasm]

12. Butanesulfonate transport via diffusion (extracellular to periplasm)
   Butanesulfonate [extracellular space] ⇌ Butanesulfonate [periplasm]
   Genes: WP_083854616.1 or WP_085980177.1

13. Butyrate transport via diffusion (extracellular to periplasm)
   Butyrate (n-C4:0) [extracellular space] ⇌ Butyrate (n-C4:0) [periplasm]
   Genes: WP_083854616.1 or WP_085980177.1

14. Calcium (Ca+2) transport via diffusion (extracellular to periplasm), EC 3.6.3.8
   Calcium [extracellular space] ⇌ Calcium [periplasm]
   Genes: WP_083854616.1 or WP_085980177.1

15. Cadmium (Cd+2) transport via diffusion (extracellular to periplasm)
   Cadmium [extracellular space] ⇌ Cadmium [periplasm]
   Genes: WP_083854616.1 or WP_085980177.1

16. Choline transport via diffusion (extracellular to periplasm)
   Choline [extracellular space] ⇌ Choline [periplasm]

17. Cellobiose transport transport via diffusion extracellular to periplasm
   Cellobiose [extracellular space] ⇌ Cellobiose [periplasm]
   Genes: WP_007001966.1 or WP_007004940.1

18. Cellobiose transport via permease
   Cellobiose [periplasm] → Cellobiose [cytosol]

19. Chloride (Cl-1) transport via diffusion (extracellular to periplasm)
   Chloride [extracellular space] ⇌ Chloride [periplasm]
   Genes: WP_083854616.1 or WP_085980177.1

20. CO2 transport via diffusion (extracellular to periplasm)
   CO2 [extracellular space] ⇌ CO2 [periplasm]
   Genes: WP_083854616.1 or WP_085980177.1

21. Cobalt (Co+2) transport via diffusion (extracellular to periplasm)
   Co2+ [extracellular space] ⇌ Co2+ [periplasm]
   Genes: WP_083854616.1 or WP_085980177.1

22. Copper (Cu+2) transport via diffusion (extracellular to periplasm)
   Cu2+ [extracellular space] ⇌ Cu2+ [periplasm]
   Genes: WP_083854616.1 or WP_085980177.1

23. D-arabinose transport via diffusion (extracellular to periplasm)
   D Arabinose [extracellular space] ⇌ D Arabinose [periplasm]
   Genes: WP_007001966.1 or WP_007004940.1

24. Decanoate transport via diffusion (extracellular to periplasm)
   Decanoate (n-C10:0) [extracellular space] ⇌ Decanoate (n-C10:0) [periplasm]

25. Deoxyribose transport via diffusion extracellular to periplasm
   Deoxyribose [extracellular space] ⇌ Deoxyribose [periplasm]
   Genes: WP_007004940.1

26. Ethanesulfonate transport via diffusion (extracellular to periplasm)
   Ethanesulfonate [extracellular space] ⇌ Ethanesulfonate [periplasm]
   Genes: WP_083854616.1 or WP_085980177.1

27. Ethanol transport via diffusion (extracellular to periplasm)
   Ethanol [extracellular space] ⇌ Ethanol [periplasm]
   Genes: WP_083854616.1 or WP_085980177.1

28. Iron (II) transport via diffusion (extracellular to periplasm)
   Fe2+ [extracellular space] ⇌ Fe2+ [periplasm]
   Genes: WP_083854616.1 or WP_085980177.1

29. Iron (III) transport via diffusion (extracellular to periplasm)
   Fe3+ [extracellular space] ⇌ Fe3+ [periplasm]
   Genes: WP_083854616.1 or WP_085980177.1

30. Formamide transport via diffusion extracellular to periplasm
   Formamide [extracellular space] ⇌ Formamide [periplasm]
   Genes: WP_007004940.1

31. D-fructose transport via diffusion (extracellular to periplasm)
   D-Fructose [extracellular space] ⇌ D-Fructose [periplasm]

32. Fumarate transport via diffusion (extracellular to periplasm)
   Fumarate [extracellular space] ⇌ Fumarate [periplasm]

33. Glycero-3-phosphocholine transport via diffusion (extracellular to periplasm)
   Sn-Glycero-3-phosphocholine [extracellular space] ⇌ Sn-Glycero-3-phosphocholine [periplasm]

34. Glycero-3-phospho-1-inositol transport via diffusion (extracellular to periplasm)
   Sn-Glycero-3-phospho-1-inositol [extracellular space] ⇌ Sn-Glycero-3-phospho-1-inositol [periplasm]

35. Glycerophosphserine transport via diffusion (extracellular to periplasm)
   Glycerophosphoserine [extracellular space] ⇌ Glycerophosphoserine [periplasm]

36. L-galactonate transport via diffusion (extracellular to periplasm)
   L-Galactonate [extracellular space] ⇌ L-Galactonate [periplasm]

37. Glucose transport via diffusion (extracellular to periplasm)
   D-Glucose [extracellular space] ⇌ D-Glucose [periplasm]

38. D-glucuronat transport via diffusion (extracellular to periplasm)
   D-Glucuronate [extracellular space] ⇌ D-Glucuronate [periplasm]
   Genes: WP_083854616.1 or WP_085980177.1

39. L-glutamine transport via diffusion (extracellular to periplasm)
   L-Glutamine [extracellular space] ⇌ L-Glutamine [periplasm]

40. Glycerol-2-phosphate transport via diffusion (extracellular to periplasm)
   Glycerol 2-phosphate [extracellular space] ⇌ Glycerol 2-phosphate [periplasm]

41. Glycolate transport via diffusion (extracellular to periplasm)
   Glycolate [extracellular space] ⇌ Glycolate [periplasm]

42. Glycerol transport via diffusion (extracellular to periplasm)
   Glycerol [extracellular space] ⇌ Glycerol [periplasm]
   Genes: WP_083854616.1 or WP_085980177.1

43. Glycine transport via diffusion (extracellular to periplasm)
   Glycine [extracellular space] ⇌ Glycine [periplasm]

44. H2O transport via diffusion (extracellular to periplasm)
   H2O [extracellular space] ⇌ H2O [periplasm]
   Genes: WP_007002949.1 or WP_083854616.1 or WP_083854639.1 or WP_085980177.1 (can also be spontaneous)

45. Hydrogen transport via diffusion (extracellular to periplasm)
   H2 [extracellular space] ⇌ H2 [periplasm]
   Genes: WP_083854616.1 or WP_085980177.1

46. Mercury (Hg+2) transport via diffusion (extracellular to periplasm)
   Hg2+ [extracellular space] ⇌ Hg2+ [periplasm]

47. L-histidine transport via diffusion (extracellular to periplasm)
   L-Histidine [extracellular space] ⇌ L-Histidine [periplasm]

48. Proton transport via diffusion (extracellular to periplasm)
   H+ [extracellular space] ⇌ H+ [periplasm]
   Genes: WP_083854616.1 or WP_085980177.1

49. Hypoxanthine transport via diffusion (extracellular to periplasm)
   Hypoxanthine [extracellular space] ⇌ Hypoxanthine [periplasm]
   Genes: WP_083854616.1 or WP_085980177.1

50. Citrate transport via diffusion extracellular to periplasm
   Isocitrate [extracellular space] ⇌ Isocitrate [periplasm]
   Genes: WP_007004940.1

51. L-isoleucine transport via diffusion (extracellular to periplasm)
   L-Isoleucine [extracellular space] ⇌ L-Isoleucine [periplasm]
   Genes: WP_083854616.1 or WP_085980177.1

52. Isethionate transport via diffusion (extracellular to periplasm)
   Isethionic acid [extracellular space] ⇌ Isethionic acid [periplasm]
   Genes: WP_083854616.1 or WP_085980177.1

53. Potassium transport via diffusion (extracellular to periplasm)
   Potassium [extracellular space] ⇌ Potassium [periplasm]
   Genes: WP_083854616.1 or WP_085980177.1

54. L-leucine transport via diffusion (extracellular to periplasm)
   L-Leucine [extracellular space] ⇌ L-Leucine [periplasm]
   Genes: WP_083854616.1 or WP_085980177.1

55. L-lysine transport via diffusion (extracellular to periplasm)
   L-Lysine [extracellular space] ⇌ L-Lysine [periplasm]
   Genes: WP_083854616.1 or WP_085980177.1

56. D-Malate transport via diffusion (extracellular to periplasm)
   D-Malate [extracellular space] ⇌ D-Malate [periplasm]

57. Melibiose transport via diffusion (extracellular to periplasm)
   Melibiose [extracellular space] ⇌ Melibiose [periplasm]

58. Methanol transport via diffusion (extracellular to periplasm)
   Methanol [extracellular space] ⇌ Methanol [periplasm]
   Genes: WP_083854616.1 or WP_085980177.1

59. L-methionine transport via diffusion (extracellular to periplasm)
   L-Methionine [extracellular space] ⇌ L-Methionine [periplasm]

60. Magnesium (Mg+2) transport via diffusion (extracellular to periplasm)
   Magnesium [extracellular space] ⇌ Magnesium [periplasm]
   Genes: WP_083854616.1 or WP_085980177.1

61. Manganese (Mn+2) transport via diffusion (extracellular to periplasm)
   Mn2+ [extracellular space] ⇌ Mn2+ [periplasm]
   Genes: WP_083854616.1 or WP_085980177.1

62. Molybdate transport via diffusion (extracellular to periplasm)
   Molybdate [extracellular space] ⇌ Molybdate [periplasm]
   Genes: WP_083854616.1 or WP_085980177.1

63. Methanesulfonate transport via diffusion (extracellular to periplasm)
   Methanesulfonate [extracellular space] ⇌ Methanesulfonate [periplasm]
   Genes: WP_083854616.1 or WP_085980177.1

64. Sodium transport via diffusion (extracellular to periplasm)
   Sodium [extracellular space] ⇌ Sodium [periplasm]
   Genes: WP_083854616.1 or WP_085980177.1

65. Ammonia transport via diffusion (extracellular to periplasm)
   Ammonium [extracellular space] ⇌ Ammonium [periplasm]
   Genes: WP_083854616.1 or WP_085980177.1 (can also be spontaneous)

66. Nickel transport via diffusion (extracellular to periplasm)
   Nickel [extracellular space] ⇌ Nickel [periplasm]
   Genes: WP_083854616.1 or WP_085980177.1

67. Nitrite transport via diffusion (extracellular to periplasm)
   Nitrite [extracellular space] ⇌ Nitrite [periplasm]
   Genes: WP_083854616.1 or WP_085980177.1

68. Nitrate transport via diffusion (extracellular to periplasm)
   Nitrate [extracellular space] ⇌ Nitrate [periplasm]
   Genes: WP_083854616.1 or WP_085980177.1

69. Oxaloacetate transport via diffusion extracellular to periplasm, EC 5.3.2.2
   Oxaloacetate [extracellular space] ⇌ Oxaloacetate [periplasm]
   Genes: WP_007004940.1

70. Octanoate transport via diffusion (extracellular to periplasm)
   Octanoate (n-C8:0) [extracellular space] ⇌ Octanoate (n-C8:0) [periplasm]

71. Orotate transport via diffusion (extracellular to periplasm)
   Orotate [extracellular space] ⇌ Orotate [periplasm]

72. Phenethylacetaldehyde transport via diffusion (extracellular to periplasm)
   Phenylacetaldehyde [extracellular space] ⇌ Phenylacetaldehyde [periplasm]

73. Phosphate transport via diffusion (extracellular to periplasm)
   Phosphate [extracellular space] ⇌ Phosphate [periplasm]
   Genes: WP_083854616.1 or WP_085980177.1

74. Propionate transport via diffusion
   Propionate (n-C3:0) [extracellular space] ⇌ Propionate (n-C3:0) [periplasm]
   Genes: WP_083854616.1 or WP_085980177.1

75. L-Prolinylglycine transport via diffusion (extracellular to periplasm)
   L-Prolinylglycine [extracellular space] ⇌ L-Prolinylglycine [periplasm]

76. Putrescine transport via diffusion (extracellular to periplasm)
   Putrescine [extracellular space] ⇌ Putrescine [periplasm]

77. Pyruvate transport via diffusion (extracellular to periplasm)
   Pyruvate [extracellular space] ⇌ Pyruvate [periplasm]
   Genes: WP_083854616.1 or WP_085980177.1

78. Raffinose transport transport via diffusion extracellular to periplasm
   Raffinose [extracellular space] ⇌ Raffinose [periplasm]
   Genes: WP_007001966.1 or WP_007004940.1

79. Ribose transport via diffusion (extracellular to periplasm)
   D-Ribose [extracellular space] ⇌ D-Ribose [periplasm]

80. Sulfite transport via diffusion (extracellular to periplasm)
   Sulfite [extracellular space] ⇌ Sulfite [periplasm]
   Genes: WP_083854616.1 or WP_085980177.1

81. Sulfate transport via diffusion (extracellular to periplasm)
   Sulfate [extracellular space] ⇌ Sulfate [periplasm]
   Genes: WP_083854616.1 or WP_085980177.1

82. Sulfoaceate transport via diffusion (extracellular to periplasm)
   Sulfoacetate [extracellular space] ⇌ Sulfoacetate [periplasm]
   Genes: WP_083854616.1 or WP_085980177.1

83. D Tagatose transport via diffusion extracellular to periplasm
   D-Tagatose [extracellular space] ⇌ D-Tagatose [periplasm]
   Genes: WP_007004940.1

84. D-tartrate transport via diffusion (extracellular to periplasm)
   D-tartrate [extracellular space] ⇌ D-tartrate [periplasm]

85. Tartrate transport via diffusion (extracellular to periplasm)
   L-tartrate [extracellular space] ⇌ L-tartrate [periplasm]

86. Taurine transport via diffusion (extracellular to periplasm)
   Taurine [extracellular space] ⇌ Taurine [periplasm]
   Genes: WP_083854616.1 or WP_085980177.1

87. Tetrathionate transport via diffusion extracellular to periplasm
   Tetrathionate [extracellular space] ⇌ Tetrathionate [periplasm]
   Genes: WP_007004940.1

88. Thiosulfate transport via diffusion (extracellular to periplasm)
   Thiosulfate [extracellular space] ⇌ Thiosulfate [periplasm]
   Genes: WP_083854616.1 or WP_085980177.1

89. Uracil transport via diffusion (extracellular to periplasm)
   Uracil [extracellular space] ⇌ Uracil [periplasm]

90. L-valine transport via diffusion (extracellular to periplasm)
   L-Valine [extracellular space] ⇌ L-Valine [periplasm]
   Genes: WP_083854616.1 or WP_085980177.1

91. Xanthine transport via diffusion (extracellular to periplasm)
   Xanthine [extracellular space] ⇌ Xanthine [periplasm]

92. L-xylulose transport via diffusion (extracellular to periplasm)
   L-Xylulose [extracellular space] ⇌ L-Xylulose [periplasm]

93. Zinc (Zn+2) transport via diffusion (extracellular to periplasm)
   Zinc [extracellular space] ⇌ Zinc [periplasm]
   Genes: WP_083854616.1 or WP_085980177.1

Subsystem: Transport, Outer Membrane Porin